One subsystem of AGORA 1.03 Clostridium spiroforme DSM 1552, a genome-scale metabolic model of Clostridium spiroforme DSM 1552: 13 reactions and 18 genes.

reaction | equation | compartment | EC | gene rule | PMID
N-acetylornithine carbamoyltransferase | N(2)-acetyl-L-ornithine + Carbamoyl phosphate => N-Acetyl-L-citrulline + hydrogenphosphate | cytosol | - | 428126.7.peg.961 | -
acetylornithine transaminase | N(2)-acetyl-L-ornithine + 2-Oxoglutarate <=> 2-acetamido-5-oxopentanoate + L-glutamate(1-) | cytosol | 2.6.1.11 | 428126.7.peg.1687 | -
glutamate 5-kinase | ATP + L-glutamate(1-) => ADP + L-Glutamate 5-phosphate | cytosol | 2.7.2.11 | 428126.7.peg.1049 | -
Glutamate-5-semialdehyde dehydrogenase, reversible | L-Glutamate 5-phosphate + proton + Nicotinamide adenine dinucleotide phosphate - reduced <=> L-Glutamate 5-semialdehyde + Nicotinamide adenine dinucleotide phosphate + hydrogenphosphate | cytosol | - | 428126.7.peg.1050 | -
ornithine transacetylase | N(2)-acetyl-L-ornithine + L-glutamate(1-) <=> N-acetyl-L-glutamate(2-) + Ornithine | cytosol | 2.3.1.35 | 428126.7.peg.1545 or 428126.7.peg.973 | -
acetylglutamate kinase | N-acetyl-L-glutamate(2-) + ATP => N-acetyl-L-gamma-glutamyl phosphate(3-) + ADP | cytosol | 2.7.2.8 | 428126.7.peg.974 | -
Adenosylmethionine decarboxylase | S-Adenosyl-L-methionine + proton <=> S-Adenosylmethioninamine + carbon dioxide | cytosol | - | 428126.7.peg.2122 | -
arginine decarboxylase | L-argininium(1+) + proton => agmatinium(2+) + carbon dioxide | cytosol | 4.1.1.19 | 428126.7.peg.1387 or 428126.7.peg.2121 | -
agmatinase | agmatinium(2+) + Water => Putrescine + Urea | cytosol | 3.5.3.11 | 428126.7.peg.2119 | -
L-Erythro-4-Hydroxyglutamate:2-Oxoglutarate Aminotransferase | 2-Oxoglutarate + erythro-4-hydroxy-L-glutamate(1-) => 4-hydroxy-2-oxoglutarate(2-) + L-glutamate(1-) | cytosol | 2.6.1.23 | 428126.7.peg.1257 or 428126.7.peg.395 or 428126.7.peg.523 or 428126.7.peg.740 | -
methylthioadenosine nucleosidase | 5-Methylthioadenosine + Water => 5-Methylthio-D-ribose + Adenine | cytosol | 3.2.2.16, 3.2.2.9 | 428126.7.peg.1130 or 428126.7.peg.579 | -
L-ProlineNADP+ 5-oxidoreductase | Nicotinamide adenine dinucleotide phosphate + L-proline <=> 1-Pyrroline-5-carboxylate + 2 proton + Nicotinamide adenine dinucleotide phosphate - reduced | cytosol | - | 428126.7.peg.1796 | -
L-ProlineNAD+ 5-Oxidoreductase | Nicotinamide adenine dinucleotide + L-proline => 1-Pyrroline-5-carboxylate + 2 proton + Nicotinamide adenine dinucleotide - reduced | cytosol | 1.5.1.2, 1.5.99.8 | 428126.7.peg.1796 | -

Genes: 428126.7.peg.974, 428126.7.peg.961, 428126.7.peg.1687, 428126.7.peg.2122, 428126.7.peg.2119, 428126.7.peg.1387, 428126.7.peg.2121, 428126.7.peg.1257, 428126.7.peg.395, 428126.7.peg.523, 428126.7.peg.740, 428126.7.peg.1050, 428126.7.peg.1049, 428126.7.peg.1130, 428126.7.peg.579, 428126.7.peg.1545, 428126.7.peg.973, 428126.7.peg.1796

Subsystem: Arginine and proline metabolism